One subsystem of Lactobacillus rhamnosus strain 988_LRHA (Tjmoutinho/Lactobacillus), a genome-scale metabolic model of Lacticaseibacillus rhamnosus: 6 reactions and 1 gene.
The model file names no subsystems; reactions are grouped by the subsystem or pathway that their identifiers have in BiGG, VMH, KEGG or MetaCyc, so a group may be only a fragment of its pathway.

1. Hexanoyl-CoA:acetyl-CoA C-acyltransferase, EC 2.3.1.16
   Acetyl-CoA + Hexanoyl-CoA <=> CoA + 3-Oxooctanoyl-CoA  (cytosol)
   Genes: 47715__SBML_DOTtSBML_DOT__peg_._519

2. Octanoyl-CoA:acetyl-CoA C-acyltransferase, EC 2.3.1.16
   Acetyl-CoA + Octanoyl-CoA <=> CoA + 3-Oxodecanoyl-CoA  (cytosol)
   Genes: 47715__SBML_DOTtSBML_DOT__peg_._519

3. myristoyl-CoA:acetylCoA C-myristoyltransferase, EC 2.3.1.155, 2.3.1.16
   Acetyl-CoA + Myristoyl-CoA <=> CoA + 3-Oxopalmitoyl-CoA  (cytosol)
   Genes: 47715__SBML_DOTtSBML_DOT__peg_._519

4. Decanoyl-CoA:acetyl-CoA C-acyltransferase, EC 2.3.1.16
   Acetyl-CoA + Decanoyl-CoA <=> CoA + 3-Oxododecanoyl-CoA  (cytosol)
   Genes: 47715__SBML_DOTtSBML_DOT__peg_._519

5. butanoyl-CoA:acetyl-CoA C-butanoyltransferase, EC 2.3.1.16, 2.3.1.9
   Acetyl-CoA + Butyryl-CoA <=> CoA + 3-Oxohexanoyl-CoA  (cytosol)
   Genes: 47715__SBML_DOTtSBML_DOT__peg_._519 or 47715__SBML_DOTtSBML_DOT__peg_._519

6. Lauroyl-CoA:acetyl-CoA C-acyltransferase, EC 2.3.1.16
   Acetyl-CoA + Lauroyl-CoA <=> CoA + 3-Oxotetradecanoyl-CoA  (cytosol)
   Genes: 47715__SBML_DOTtSBML_DOT__peg_._519

Subsystem: Fatty acid elongation